Alanine, aspartate and glutamate metabolism in Desulfurobacterium thermolithotrophum (strain DSM 11699 / BSA)
Subsystem of Path2Models BMID000000141778, a genome-scale metabolic model of Desulfurobacterium thermolithotrophum (strain DSM 11699 / BSA). It holds 20 reactions and 32 genes.
The model assigns no subsystems; reactions are grouped by the KEGG pathway of their KEGG reaction, so a group may be only a fragment of its pathway. Arrows are two-way because the pipeline did not curate directions.

reaction | equation | compartment | EC | gene rule | PMID
5-phosphoribosylamine:diphosphate phospho-alpha-D-ribosyltransferase (glutamate-amidating) | H2O + L-glutamine zwitterion + 5-phosphoribosyl diphosphate <-> diphosphate(3-) + 5-phosphonato-D-ribosylaminium(1-) + L-glutamate | intracellular | 2.4.2.14 | Dester_1284 or MetaCyc_GHGF_1321_MONOMER | -
hydrogen-carbonate:L-glutamine amido-ligase (ADP-forming, carbamate-phosphorylating) | H2O + 2 ATP + L-glutamine zwitterion + bicarbonate <-> 2 H(+) + carbamoyl phosphate(2-) + 2 ADP + L-glutamate + phosphate | intracellular | 6.3.5.5 | Dester_0119 or Dester_0872 or Dester_1401 or MetaCyc_GHGF_1440_MONOMER | -
carbamoyl-phosphate:L-aspartate carbamoyltransferase | H(+) + N-carbamoyl-L-aspartate(2-) + phosphate <-> carbamoyl phosphate(2-) + L-aspartate(1-) | intracellular | 2.1.3.2 | Dester_0707 or MetaCyc_GHGF_734_MONOMER | -
IMP:L-aspartate ligase (GDP-forming) | H(+) + IMP(2-) + L-aspartate(1-) + GTP <-> 2 H(+) + GDP(2-) + N(6)-(1,2-dicarboxylatoethyl)-AMP(4-) + phosphate | intracellular | 6.3.4.4 | Dester_0020 or MetaCyc_GHGF_20_MONOMER | -
N6-(1,2-dicarboxyethyl)AMP AMP-lyase (fumarate-forming) | AMP + fumarate(2-) <-> N(6)-(1,2-dicarboxylatoethyl)-AMP(4-) | intracellular | 4.3.2.2 | Dester_0916 or MetaCyc_GHGF_943_MONOMER | -
L-Aspartic acid:oxygen oxidoreductase (deaminating) | H2O + dioxygen + L-aspartate(1-) <-> NH4(+) + hydrogen peroxide + oxaloacetate | intracellular | 1.4.3.15, 1.4.3.16, 1.4.3.2 | Dester_0327 | -
L-Aspartate ammonia-lyase | NH4(+) + fumarate(2-) <-> L-aspartate(1-) | intracellular | 3.5.1.38, 4.3.1.1 | Dester_0142 | -
L-Aspartate:2-oxoglutarate aminotransferase | oxaloacetate + L-glutamate <-> 2-oxoglutarate + L-aspartate(1-) | intracellular | 2.6.1.1 | Dester_1115 or MetaCyc_GHGF_1147_MONOMER | -
L-Glutamate:NADP+ oxidoreductase (transaminating) | H(+) + 2-oxoglutarate + L-glutamine zwitterion + NADPH <-> NADP(+) + 2 L-glutamate | intracellular | 1.4.1.13 | Dester_0232 or Dester_0691 or Dester_1115 or MetaCyc_GHGF_543_MONOMER or MetaCyc_GHGF_717_MONOMER or MetaCyc_GHGF_1192_MONOMER | -
L-glutamate:NAD+ oxidoreductase (transaminating) | H(+) + NADH(2-) + 2-oxoglutarate + L-glutamine zwitterion <-> NAD(+) + 2 L-glutamate | intracellular | 1.4.1.14 | Dester_0232 or Dester_0691 or Dester_1115 | -
L-Glutamate:ammonia ligase (ADP-forming) | H(+) + L-glutamine zwitterion + ADP + phosphate <-> NH4(+) + ATP + L-glutamate | intracellular | 6.3.1.2 | Dester_0926 or MetaCyc_GHGF_954_MONOMER | -
L-glutamine:D-fructose-6-phosphate isomerase (deaminating) | L-glutamine zwitterion + beta-D-fructofuranose 6-phosphate(2-) <-> 2-ammonio-2-deoxy-D-glucopyranose 6-phosphate(1-) + L-glutamate | intracellular | 2.6.1.16 | Dester_0361 or Dester_0130 or MetaCyc_GHGF_373_MONOMER | -
L-Glutamine amidohydrolase | H2O + L-glutamine zwitterion <-> NH4(+) + L-glutamate | intracellular | 1.4.1.13, 1.4.7.1, 3.5.1.2, 3.5.1.38, 4.3.3.6, 6.3.5.4, 6.3.5.5 | Dester_0926 or MetaCyc_GHGF_235_MONOMER or MetaCyc_GHGF_543_MONOMER or MetaCyc_GHGF_717_MONOMER or MetaCyc_GHGF_1192_MONOMER or MetaCyc_GHGF_1440_MONOMER | -
L-glutamate:NAD+ oxidoreductase (deaminating) | H2O + NAD(+) + L-glutamate <-> H(+) + NADH(2-) + NH4(+) + 2-oxoglutarate | intracellular | 1.4.1.2, 1.4.1.3, 1.4.1.4 | Dester_0232 or Dester_0691 or Dester_1115 | -
L-Glutamate:NADP+ oxidoreductase (deaminating) | H2O + NADP(+) + L-glutamate <-> H(+) + NH4(+) + 2-oxoglutarate + NADPH | intracellular | 1.4.1.13, 1.4.1.2, 1.4.1.3, 1.4.1.4 | Dester_0232 or Dester_0691 or Dester_1115 or MetaCyc_GHGF_543_MONOMER or MetaCyc_GHGF_717_MONOMER or MetaCyc_GHGF_1192_MONOMER | -
L-Alanine:2-oxoglutarate aminotransferase | pyruvate + L-glutamate <-> 2-oxoglutarate + L-alanine zwitterion | intracellular | 2.6.1.2 | Dester_1115 | -
Carbon-dioxide:ammonia ligase (ADP-forming,carbamate-phosphorylating) | 3 H(+) + carbamoyl phosphate(2-) + 2 ADP + phosphate <-> CO(2) + NH4(+) + H2O + 2 ATP | intracellular | 6.3.4.16 | MetaCyc_GHGF_119_MONOMER | -
L-aspartate:L-glutamine amido-ligase (AMP-forming) | H2O + ATP + L-glutamine zwitterion + L-aspartate(1-) <-> H(+) + diphosphate(3-) + AMP + L-asparagine zwitterion + L-glutamate | intracellular | 6.3.5.4 | Dester_0232 or Dester_0691 | -
L-Citrulline:L-aspartate ligase (AMP-forming) | H(+) + diphosphate(3-) + AMP + (N(omega)-L-arginino)succinate(1-) <-> L-citrulline zwitterion + ATP + L-aspartate(1-) | intracellular | 6.3.4.5 | Dester_1036 or MetaCyc_GHGF_1064_MONOMER | -
2-(Nomega-L-arginino)succinate arginine-lyase (fumarate-forming) | L-argininium(1+) + fumarate(2-) <-> (N(omega)-L-arginino)succinate(1-) | intracellular | 4.3.2.1 | Dester_1517 or MetaCyc_GHGF_1567_MONOMER | -